bin61.mdl (vicru93/Community-scale-metabolic-modelling-in-AD): Arginine and proline metabolism
Organism: an organism or community that the file does not name
15 reactions and 22 genes.
The model file names no subsystems; reactions are grouped by the subsystem or pathway that their identifiers have in BiGG, VMH, KEGG or MetaCyc, so a group may be only a fragment of its pathway.

1. N2-Acetyl-L-ornithine:2-oxoglutarate aminotransferase (rxn01637_c0), EC 2.6.1.11
   2-Oxoglutarate + N-Acetylornithine <=> L-Glutamate + 2-Acetamido-5-oxopentanoate  (cytosol)
   Genes: bin61.fa_assembly.RAST.CDS.1230 and bin61.fa_assembly.RAST.CDS.1230_mRNA

2. ATP:L-glutamate 5-phosphotransferase (rxn00179_c0), EC 2.7.2.11
   ATP + L-Glutamate => ADP + L-Glutamyl 5-phosphate  (cytosol)
   Genes: bin61.fa_assembly.RAST.CDS.395_mRNA and bin61.fa_assembly.RAST.CDS.395

3. Acetyl-CoA:L-glutamate N-acetyltransferase (rxn00192_c0), EC 2.3.1.1
   Acetyl-CoA + L-Glutamate => CoA + H+ + N-Acetyl-L-glutamate  (cytosol)
   Genes: bin61.fa_assembly.RAST.CDS.1701 or (bin61.fa_assembly.RAST.CDS.1372_mRNA and bin61.fa_assembly.RAST.CDS.1372)

4. N2-Acetyl-L-ornithine:L-glutamate N-acetyltransferase (rxn01636_c0), EC 2.3.1.35
   L-Glutamate + N-Acetylornithine <=> Ornithine + N-Acetyl-L-glutamate  (cytosol)
   Genes: bin61.fa_assembly.RAST.CDS.1701

5. N2-Acetyl-L-ornithine amidohydrolase (rxn00469_c0), EC 3.5.1.16, 3.5.1.14
   H2O + N-Acetylornithine <=> Acetate + Ornithine  (cytosol)
   Genes: (bin61.fa_assembly.RAST.CDS.236_mRNA and bin61.fa_assembly.RAST.CDS.236) or (bin61.fa_assembly.RAST.CDS.832_mRNA and bin61.fa_assembly.RAST.CDS.832)

6. N-acetyl-L-citrulline amidohydrolase (rxn15972_c0), EC 3.5.1.16
   H2O + N-Acetyl-L-citrulline <=> Acetate + Citrulline  (cytosol)
   Genes: (bin61.fa_assembly.RAST.CDS.236_mRNA and bin61.fa_assembly.RAST.CDS.236) or (bin61.fa_assembly.RAST.CDS.832_mRNA and bin61.fa_assembly.RAST.CDS.832)

7. Carbamoyl-phosphate:L-ornithine carbamoyltransferase (rxn01019_c0), EC 2.1.3.3
   Ornithine + Carbamoylphosphate => Phosphate + H+ + Citrulline  (cytosol)
   Genes: bin61.fa_assembly.RAST.CDS.1228_mRNA and bin61.fa_assembly.RAST.CDS.1228

8. L-ornithine carboxy-lyase (putrescine-forming) (rxn00470_c0), EC 4.1.1.17
   Ornithine + H+ => CO2 + Putrescine  (cytosol)

9. ATP:N-acetyl-L-glutamate 5-phosphotransferase (rxn01917_c0), EC 2.7.2.8
   ATP + N-Acetyl-L-glutamate <=> ADP + n-acetylglutamyl-phosphate  (cytosol)
   Genes: bin61.fa_assembly.RAST.CDS.1231 and bin61.fa_assembly.RAST.CDS.1231_mRNA and bin61.fa_assembly.RAST.CDS.1700 and bin61.fa_assembly.RAST.CDS.1700_mRNA

10. N-acetyl-L-glutamate-5-semialdehyde:NADP+ 5-oxidoreductase (phosphrylating) (rxn02465_c0), EC 1.2.1.38
   NADPH + H+ + n-acetylglutamyl-phosphate => NADP + Phosphate + 2-Acetamido-5-oxopentanoate  (cytosol)
   Genes: bin61.fa_assembly.RAST.CDS.1702_mRNA and bin61.fa_assembly.RAST.CDS.1702

11. L-arginine carboxy-lyase (agmatine-forming) (rxn00405_c0), EC 4.1.1.19
   L-Arginine + H+ => CO2 + Agmatine  (cytosol)
   Genes: bin61.fa_assembly.RAST.CDS.697

12. L-Proline:NADP+ 5-oxidoreductase (rxn00931_c0), EC 1.5.1.2
   NADP + L-Proline <=> NADPH + 2 H+ + 1-Pyrroline-5-carboxylate  (cytosol)
   Genes: bin61.fa_assembly.RAST.CDS.1853 and bin61.fa_assembly.RAST.CDS.1853_mRNA

13. L-Proline:NAD+ 5-oxidoreductase (rxn00929_c0), EC 1.5.1.2
   NAD + L-Proline <=> NADH + 2 H+ + 1-Pyrroline-5-carboxylate  (cytosol)
   Genes: bin61.fa_assembly.RAST.CDS.1853 and bin61.fa_assembly.RAST.CDS.1853_mRNA

14. L-glutamate 5-semialdehyde dehydratase (spontaneous) (rxn02374_c0)
   L-Glutamate5-semialdehyde => H2O + H+ + 1-Pyrroline-5-carboxylate  (cytosol)

15. rxn05129 (rxn05129_c0)
   Phosphocreatine => Phosphate + Creatinine  (cytosol)

Genes: bin61.fa_assembly.RAST.CDS.395_mRNA, bin61.fa_assembly.RAST.CDS.395, bin61.fa_assembly.RAST.CDS.1701, bin61.fa_assembly.RAST.CDS.1372_mRNA, bin61.fa_assembly.RAST.CDS.1372, bin61.fa_assembly.RAST.CDS.1230, bin61.fa_assembly.RAST.CDS.1230_mRNA, bin61.fa_assembly.RAST.CDS.697, bin61.fa_assembly.RAST.CDS.1231, bin61.fa_assembly.RAST.CDS.1231_mRNA, bin61.fa_assembly.RAST.CDS.1700, bin61.fa_assembly.RAST.CDS.1700_mRNA, bin61.fa_assembly.RAST.CDS.1853, bin61.fa_assembly.RAST.CDS.1853_mRNA, bin61.fa_assembly.RAST.CDS.236_mRNA, bin61.fa_assembly.RAST.CDS.236, bin61.fa_assembly.RAST.CDS.832_mRNA, bin61.fa_assembly.RAST.CDS.832, bin61.fa_assembly.RAST.CDS.1702_mRNA, bin61.fa_assembly.RAST.CDS.1702, bin61.fa_assembly.RAST.CDS.1228_mRNA, bin61.fa_assembly.RAST.CDS.1228